Cardiolipin Biosynthesis CL(10:0/12:0/a-21:0/i-22:0) (SMP0598586)

Organism: Rattus norvegicus
Category: Metabolite Pathway / Metabolic
Propagated by homology from SMP0176752

Description:
Cardiolipin (CL) is an important component of the inner mitochondrial membrane where it constitutes about 20% of the total lipid composition. It is essential for the optimal function of numerous enzymes that are involved in mitochondrial energy metabolism (Wikipedia). Cardiolipin biosynthesis occurs mainly in the mitochondria, but there also exists an alternative synthesis route for CDP-diacylglycerol that takes place in the endoplasmic reticulum. This second route may supplement this pathway. All membrane-localized enzymes are coloured dark green in the image. First, dihydroxyacetone phosphate (or glycerone phosphate) from glycolysis is used by the cytosolic enzyme glycerol-3-phosphate dehydrogenase [NAD(+)] to synthesize sn-glycerol 3-phosphate. Second, the mitochondrial outer membrane enzyme glycerol-3-phosphate acyltransferase esterifies an acyl-group to the sn-1 position of sn-glycerol 3-phosphate to form 1-acyl-sn-glycerol 3-phosphate (lysophosphatidic acid or LPA). Third, the enzyme 1-acyl-sn-glycerol-3-phosphate acyltransferase converts LPA into phosphatidic acid (PA or 1,2-diacyl-sn-glycerol 3-phosphate) by esterifying an acyl-group to the sn-2 position of the glycerol backbone. PA is then transferred to the inner mitochondrial membrane to continue cardiolipin synthesis. Fourth, magnesium-dependent phosphatidate cytidylyltransferase catalyzes the conversion of PA into CDP-diacylglycerol. Fifth, CDP-diacylglycerol--glycerol-3-phosphate 3-phosphatidyltransferase synthesizes phosphatidylglycerophosphate (PGP). Sixth, phosphatidylglycerophosphatase and protein-tyrosine phosphatase dephosphorylates PGP to form phosphatidylglycerol (PG). Last, cardiolipin synthase catalyzes the synthesis of cardiolipin by transferring a phosphatidyl group from a second CDP-diacylglycerol to PG. It requires a divalent metal cation cofactor.

References:
PMID 15057822, PMID 22673903, PMID 15489334, PMID 15632090